One subsystem of Path2Models BMID000000141448, a genome-scale metabolic model of Staphylococcus aureus subsp. aureus MSHR1132: 9 reactions and 7 genes.
The model assigns no subsystems; reactions are grouped by the KEGG pathway of their KEGG reaction, so a group may be only a fragment of its pathway. Arrows are two-way because the pipeline did not curate directions.

- CO(2) + D-ribulose 5-phosphate(2-) + NADPH <=> 6-phosphonatooxy-D-gluconate + NADP(+) in the intracellular. 6-phospho-D-gluconate:NADP+ 2-oxidoreductase (decarboxylating) (EC 1.1.1.-, 1.1.1.44), encoded by gndA. KEGG R01528.
- H(+) + 6-O-phosphono-D-glucono-1,5-lactone + NADPH <=> NADP(+) + beta-D-glucose 6-phosphate(2-) in the intracellular. D-glucose-6-phosphate:NADP+ 1-oxidoreductase (EC 1.1.1.49), encoded by zwf. KEGG R00835, R02736.
- CO(2) + 2-oxoglutarate + NADPH <=> NADP(+) + isocitrate(3-) in the intracellular. Isocitrate:NADP+ oxidoreductase (decarboxylating) (EC 1.1.1.42), encoded by icd. KEGG R00267.
- H2O + R-S-Glutathione <=> H(+) + R-S-Cysteinylglycine + L-glutamate in the intracellular. (5-Glutamyl)-peptide:amino-acid 5-glutamyltransferase (EC 2.3.2.2), encoded by ggt. KEGG R03916.
- H2O + R-S-Cysteinylglycine <=> S-alkyl-L-cysteine + glycine in the intracellular. R04951 (EC 3.4.11.1, 3.4.11.2, 3.4.11.23, 3.4.13.-), encoded by SAMSHR1132_RS04175. KEGG R04951.
- H2O + L-cysteinylglycine <=> glycine + L-cysteine zwitterion in the intracellular. L-cysteinylglycine dipeptidase (EC 3.4.11.1, 3.4.11.2, 3.4.11.23, 3.4.13.-, 3.4.13.18, 3.4.13.3), encoded by SAMSHR1132_RS04175. KEGG R00899.
- H2O + glutathione <=> L-cysteinylglycine + L-glutamate in the intracellular. glutathione gamma-glutamylaminopeptidase (EC 2.3.2.2, 3.4.11.4, 3.4.19.13), encoded by ggt. KEGG R00494.
- H(+) + an L-amino acid + glutathione <=> 5-L-glutamyl amino acid + L-cysteinylglycine in the intracellular. glutathione:L-amino-acid 5-glutamyltransferase (EC 2.3.2.2), encoded by ggt. KEGG R01262.
- hydrogen peroxide + 2 glutathione <=> glutathione disulfide(2-) + 2 H2O in the intracellular. glutathione:hydrogen-peroxide oxidoreductase (EC 1.11.1.9), encoded by SAMSHR1132_RS06000 or SAMSHR1132_RS12920. KEGG R00274.

Subsystem: Glutathione metabolism